One subsystem of AGORA2 Edwardsiella tarda C07 087, a genome-scale metabolic model of Edwardsiella tarda C07 087, version 2.01: 7 reactions and 18 genes.

1. 3, 4-Dihydroxyphenylethyleneglycol:NAD+ Oxidoreductase, EC 1.1.1.1
   3,4-Dihydroxymandelaldehyde + H+ + NADH <=> 3,4-Dihydroxyphenylethyleneglycol + NAD+  (cytosol)
   Genes: ETAC_RS07115 or L1P05_RS15875 or yiaY or ETAC_RS03795 or WP_015462382.1

2. 3-Maleylpyruvate cis-trans-isomerase
   Maleylpyruvate <=> 3-Fumarylpyruvate  (cytosol)
   Genes: slyD or ppiD

3. prephenate dehydrogenase, EC 1.3.1.12
   NAD+ + Prephenate => 3-(4-hydroxyphenyl)pyruvate + CO2 + NADH  (cytosol)
   Genes: ETAC_RS13685 or WP_041692720.1

4. Tyrosine Transaminase, EC 2.6.1.1, 2.6.1.5, 2.6.1.57, 2.6.1.9
   2-Oxoglutarate + L-tyrosine <=> 3-(4-hydroxyphenyl)pyruvate + L-glutamate  (cytosol)
   Genes: (ETAC_RS09845 or ETAC_RS05925 or WP_015461113.1) or ETAC_RS15205 or (ETAC_RS10705 and unknown gene)

5. PrephenateNADP+ oxidoreductase(decarboxylating), EC 1.3.1.13
   NADP+ + Prephenate => 3-(4-hydroxyphenyl)pyruvate + CO2 + NADPH  (cytosol)
   Genes: ETAC_RS13685 or WP_041692720.1

6. ATP:[protein]-L-tyrosine O-phosphotransferase (receptor-type)
   ATP + H+ + Protein tyrosine <=> Protein Tyrosine Phosphate + ADP  (cytosol)
   Genes: WP_041692728.1 or L1P05_RS13220 or WP_041692692.1

7. Catechol O-Methyltransferase, EC 2.1.1.6
   S-Adenosyl-L-methionine + Tyramine => N-methyltyraminium + S-Adenosyl-L-homocysteine + H+  (cytosol)
   Genes: ETAC_RS09165

Genes: ETAC_RS07115, L1P05_RS15875, yiaY, ETAC_RS03795, WP_015462382.1, slyD, ppiD, ETAC_RS13685, WP_041692720.1, WP_041692728.1, L1P05_RS13220, WP_041692692.1, ETAC_RS09165, ETAC_RS09845, ETAC_RS05925, WP_015461113.1, ETAC_RS15205, ETAC_RS10705

Subsystem: Tyrosine metabolism